Metabolic pathways - Candidatus Thiodictyon syntrophicum (part 2 of 7)
KEGG pathway tsy01100
Organism: Candidatus Thiodictyon syntrophicum (Prokaryotes > Bacteria > other Gammaproteobacteria > Thiodictyon)
Genes are placed on KEGG's reference pathway by orthology. The organism may not use every step.
Only part of this genome's gene assignments is listed here.

Glycolysis (Embden-Meyerhof pathway), glucose => pyruvate (module M00001, complete in this genome)
(4) D-Fructose 1,6-bisphosphate <=> Glycerone phosphate + D-Glyceraldehyde 3-phosphate. Reaction R01068 (THSYN_04835), as in step 5 of module M00165.
(5) Glycerone phosphate <=> D-Glyceraldehyde 3-phosphate. Reaction R01015 (THSYN_24490), as in step 4 of module M00165.
(6) D-Glyceraldehyde 3-phosphate <=> 3-Phospho-D-glyceroyl phosphate. Reaction R01061 (THSYN_04820), as in step 3 of module M00165.
(7) 3-Phospho-D-glyceroyl phosphate <=> 3-Phospho-D-glycerate. Reaction R01512 (THSYN_04825), as in step 2 of module M00165.
(8) 3-Phospho-D-glycerate <=> 2-Phospho-D-glycerate. 2-Phospho-D-glycerate <=> 3-Phospho-D-glycerate (R01518, EC 5.4.2.11, 5.4.2.12). Catalysed by 2,3-bisphosphoglycerate-independent phosphoglycerate mutase: THSYN_28000; 2,3-bisphosphoglycerate-dependent phosphoglycerate mutase: THSYN_07495.
(9) 2-Phospho-D-glycerate <=> Phosphoenolpyruvate. 2-Phospho-D-glycerate <=> Phosphoenolpyruvate + H2O (R00658, EC 4.2.1.11). Catalysed by enolase 1/2/3: THSYN_20235.
(10) Phosphoenolpyruvate <=> Pyruvate. ATP + Pyruvate <=> ADP + Phosphoenolpyruvate (R00200, EC 2.7.1.40). Catalysed by pyruvate kinase: THSYN_04830, THSYN_30740.

Lysine biosynthesis, succinyl-DAP pathway, aspartate => lysine (module M00016, complete in this genome)
(1) L-Aspartate <=> 4-Phospho-L-aspartate. ATP + L-Aspartate <=> ADP + 4-Phospho-L-aspartate (R00480, EC 2.7.2.4). Catalysed by aspartate kinase: THSYN_27800.
(2) 4-Phospho-L-aspartate <=> L-Aspartate 4-semialdehyde. L-Aspartate 4-semialdehyde + Orthophosphate + NADP+ <=> 4-Phospho-L-aspartate + NADPH + H+ (R02291, EC 1.2.1.11). Catalysed by aspartate-semialdehyde dehydrogenase: THSYN_10800.
(3) L-Aspartate 4-semialdehyde <=> (2S,4S)-4-Hydroxy-2,3,4,5-tetrahydrodipicolinate. L-Aspartate 4-semialdehyde + Pyruvate <=> (2S,4S)-4-Hydroxy-2,3,4,5-tetrahydrodipicolinate + H2O (R10147, EC 4.3.3.7). Catalysed by 4-hydroxy-tetrahydrodipicolinate synthase: THSYN_24405.
(4) (2S,4S)-4-Hydroxy-2,3,4,5-tetrahydrodipicolinate <=> 2,3,4,5-Tetrahydrodipicolinate. 2,3,4,5-Tetrahydrodipicolinate + NAD+ + H2O <=> (2S,4S)-4-Hydroxy-2,3,4,5-tetrahydrodipicolinate + NADH + H+ (R04198, EC 1.17.1.8). Catalysed by 4-hydroxy-tetrahydrodipicolinate reductase: THSYN_07995. Alternatively: 2,3,4,5-Tetrahydrodipicolinate + NADP+ + H2O <=> (2S,4S)-4-Hydroxy-2,3,4,5-tetrahydrodipicolinate + NADPH + H+ (R04199, EC 1.17.1.8). Catalysed by 4-hydroxy-tetrahydrodipicolinate reductase: THSYN_07995.
(5) 2,3,4,5-Tetrahydrodipicolinate <=> N-Succinyl-2-L-amino-6-oxoheptanedioate. Succinyl-CoA + 2,3,4,5-Tetrahydrodipicolinate + H2O <=> CoA + N-Succinyl-2-L-amino-6-oxoheptanedioate (R04365, EC 2.3.1.117). Catalysed by 2,3,4,5-tetrahydropyridine-2,6-dicarboxylate N-succinyltransferase: THSYN_10580.
(6) N-Succinyl-2-L-amino-6-oxoheptanedioate <=> N-Succinyl-LL-2,6-diaminoheptanedioate. N-Succinyl-LL-2,6-diaminoheptanedioate + 2-Oxoglutarate <=> N-Succinyl-2-L-amino-6-oxoheptanedioate + L-Glutamate (R04475, EC 2.6.1.17). Catalysed by acetylornithine/N-succinyldiaminopimelate aminotransferase: THSYN_06100; N-succinyldiaminopimelate aminotransferase: THSYN_10585.
(7) N-Succinyl-LL-2,6-diaminoheptanedioate <=> LL-2,6-Diaminoheptanedioate. N-Succinyl-LL-2,6-diaminoheptanedioate + H2O <=> Succinate + LL-2,6-Diaminoheptanedioate (R02734, EC 3.5.1.18). Catalysed by succinyl-diaminopimelate desuccinylase: THSYN_10570.
(8) LL-2,6-Diaminoheptanedioate <=> meso-2,6-Diaminoheptanedioate (R02735, EC 5.1.1.7). Catalysed by diaminopimelate epimerase: THSYN_02545.
(9) meso-2,6-Diaminoheptanedioate <=> L-Lysine. meso-2,6-Diaminoheptanedioate <=> L-Lysine + CO2 (R00451, EC 4.1.1.20). Catalysed by diaminopimelate decarboxylase: THSYN_02535.

Cobalamin biosynthesis, cobyrinate a,c-diamide => cobalamin (module M00122, complete in this genome)
(1) Cob(II)yrinate a,c diamide <=> Adenosyl cobyrinate a,c diamide. 2 ATP + 2 Cob(II)yrinate a,c diamide + [Reduced NADPH---hemoprotein reductase] <=> 2 Triphosphate + 2 Adenosyl cobyrinate a,c diamide + [Oxidized NADPH---hemoprotein reductase] (R12184, EC 2.5.1.17). Catalysed by cob(I)alamin adenosyltransferase: THSYN_13985.
(2) Adenosyl cobyrinate a,c diamide <=> Adenosyl cobyrinate hexaamide. Adenosyl cobyrinate a,c diamide + 4 L-Glutamine + 4 ATP + 4 H2O <=> Adenosyl cobyrinate hexaamide + 4 L-Glutamate + 4 Orthophosphate + 4 ADP (R05225, EC 6.3.5.10). Catalysed by adenosylcobyric acid synthase: THSYN_32160.
(3) Adenosyl cobyrinate hexaamide <=> Adenosyl cobinamide. ATP + Adenosyl cobyrinate hexaamide + (R)-1-Aminopropan-2-ol <=> ADP + Orthophosphate + Adenosyl cobinamide (R07302, EC 6.3.1.10). Catalysed by adenosylcobinamide-phosphate synthase: THSYN_32180.
(4) Adenosyl cobinamide <=> Adenosyl cobinamide phosphate. Adenosyl cobinamide + ATP <=> Adenosyl cobinamide phosphate + ADP (R05221, EC 2.7.1.156). Catalysed by adenosylcobinamide kinase / adenosylcobinamide-phosphate guanylyltransferase: THSYN_13990. Alternatively: Adenosyl cobinamide + GTP <=> Adenosyl cobinamide phosphate + GDP (R06558, EC 2.7.1.156). Catalysed by adenosylcobinamide kinase / adenosylcobinamide-phosphate guanylyltransferase: THSYN_13990.
- Alternative to steps 3-4: Adenosyl cobyrinate hexaamide <=> Adenosyl cobinamide phosphate. Adenosyl cobyrinate hexaamide + D-1-Aminopropan-2-ol O-phosphate + ATP <=> Adenosyl cobinamide phosphate + ADP + Orthophosphate (R06529, EC 6.3.1.10). Catalysed by adenosylcobinamide-phosphate synthase: THSYN_32180.
(5) Adenosyl cobinamide phosphate <=> Adenosine-GDP-cobinamide. Adenosyl cobinamide phosphate + GTP <=> Adenosine-GDP-cobinamide + Diphosphate (R05222, EC 2.7.7.62). Catalysed by adenosylcobinamide kinase / adenosylcobinamide-phosphate guanylyltransferase: THSYN_13990.
(6) New starting compound: Dimethylbenzimidazole <=> N1-(5-Phospho-alpha-D-ribosyl)-5,6-dimethylbenzimidazole. Nicotinate D-ribonucleotide + Dimethylbenzimidazole <=> Nicotinate + N1-(5-Phospho-alpha-D-ribosyl)-5,6-dimethylbenzimidazole + H+ (R04148, EC 2.4.2.21). Catalysed by nicotinate-nucleotide--dimethylbenzimidazole phosphoribosyltransferase: THSYN_13995.
(7) N1-(5-Phospho-alpha-D-ribosyl)-5,6-dimethylbenzimidazole <=> alpha-Ribazole. N1-(5-Phospho-alpha-D-ribosyl)-5,6-dimethylbenzimidazole + H2O <=> alpha-Ribazole + Orthophosphate (R04594, EC 3.1.3.73). Catalysed by alpha-ribazole phosphatase: THSYN_08625, THSYN_17270.
(8) Adenosine-GDP-cobinamide + alpha-Ribazole <=> Cobamide coenzyme. Cobamide coenzyme + GMP <=> Adenosine-GDP-cobinamide + alpha-Ribazole (R05223, EC 2.7.8.26). Catalysed by adenosylcobinamide-GDP ribazoletransferase: THSYN_17265.

Pimeloyl-ACP biosynthesis, BioC-BioH pathway, malonyl-ACP => pimeloyl-ACP (module M00572, complete in this genome)
(1) Malonyl-[acyl-carrier protein] <=> Malonyl-[acp] methyl ester. S-Adenosyl-L-methionine + Malonyl-[acyl-carrier protein] <=> S-Adenosyl-L-homocysteine + Malonyl-[acp] methyl ester (R09543, EC 2.1.1.197). Catalysed by malonyl-CoA O-methyltransferase: THSYN_11510.
(2) Malonyl-[acp] methyl ester <=> 3-Ketoglutaryl-[acp] methyl ester. Malonyl-[acp] methyl ester + Malonyl-[acyl-carrier protein] <=> 3-Ketoglutaryl-[acp] methyl ester + CO2 + Acyl-carrier protein (R10115, EC 2.3.1.179, 2.3.1.41). Catalysed by 3-oxoacyl-[acyl-carrier-protein] synthase I: THSYN_02985; 3-oxoacyl-[acyl-carrier-protein] synthase II: THSYN_16075.
(3) 3-Ketoglutaryl-[acp] methyl ester <=> 3-Hydroxyglutaryl-[acp] methyl ester. 3-Ketoglutaryl-[acp] methyl ester + NADPH + H+ <=> 3-Hydroxyglutaryl-[acp] methyl ester + NADP+ (R10116, EC 1.1.1.100). Catalysed by 3-oxoacyl-[acyl-carrier protein] reductase: THSYN_12480, fabG, THSYN_19515.
(4) 3-Hydroxyglutaryl-[acp] methyl ester <=> Enoylglutaryl-[acp] methyl ester. 3-Hydroxyglutaryl-[acp] methyl ester <=> Enoylglutaryl-[acp] methyl ester + H2O (R10117, EC 4.2.1.59). Catalysed by 3-hydroxyacyl-[acyl-carrier-protein] dehydratase: THSYN_02995, THSYN_21835.
(5) Enoylglutaryl-[acp] methyl ester <=> Glutaryl-[acp] methyl ester. Enoylglutaryl-[acp] methyl ester + NADPH + H+ <=> Glutaryl-[acp] methyl ester + NADP+ (R10118, EC 1.3.1.10). Catalysed by enoyl-[acyl-carrier protein] reductase I: THSYN_06285, THSYN_13045, THSYN_30770.
(6) Glutaryl-[acp] methyl ester <=> 3-Ketopimeloyl-[acp] methyl ester. Glutaryl-[acp] methyl ester + Malonyl-[acyl-carrier protein] <=> 3-Ketopimeloyl-[acp] methyl ester + CO2 + Acyl-carrier protein (R10119, EC 2.3.1.179, 2.3.1.41). Catalysed by 3-oxoacyl-[acyl-carrier-protein] synthase I: THSYN_02985; 3-oxoacyl-[acyl-carrier-protein] synthase II: THSYN_16075.
(7) 3-Ketopimeloyl-[acp] methyl ester <=> 3-Hydroxypimeloyl-[acp] methyl ester. 3-Ketopimeloyl-[acp] methyl ester + NADPH + H+ <=> 3-Hydroxypimeloyl-[acp] methyl ester + NADP+ (R10120, EC 1.1.1.100). Catalysed by 3-oxoacyl-[acyl-carrier protein] reductase: THSYN_12480, fabG, THSYN_19515.
(8) 3-Hydroxypimeloyl-[acp] methyl ester <=> Enoylpimeloyl-[acp] methyl ester. 3-Hydroxypimeloyl-[acp] methyl ester <=> Enoylpimeloyl-[acp] methyl ester + H2O (R10121, EC 4.2.1.59). Catalysed by 3-hydroxyacyl-[acyl-carrier-protein] dehydratase: THSYN_02995, THSYN_21835.
(9) Enoylpimeloyl-[acp] methyl ester <=> Pimeloyl-[acyl-carrier protein] methyl ester. Enoylpimeloyl-[acp] methyl ester + NADPH + H+ <=> Pimeloyl-[acyl-carrier protein] methyl ester + NADP+ (R10122, EC 1.3.1.10). Catalysed by enoyl-[acyl-carrier protein] reductase I: THSYN_06285, THSYN_13045, THSYN_30770.
(10) Pimeloyl-[acyl-carrier protein] methyl ester <=> Pimeloyl-[acyl-carrier protein]. Pimeloyl-[acyl-carrier protein] methyl ester + H2O <=> Pimeloyl-[acyl-carrier protein] + Methanol (R09725, EC 3.1.1.85). Catalysed by pimeloyl-[acyl-carrier protein] methyl ester esterase: THSYN_11515.

Riboflavin biosynthesis, plants and bacteria, GTP => riboflavin/FMN/FAD (module M00125, complete in this genome)
(1) GTP <=> 2,5-Diamino-6-(5-phospho-D-ribosylamino)pyrimidin-4(3H)-one. GTP + 4 H2O <=> Formate + 2,5-Diamino-6-(5-phospho-D-ribosylamino)pyrimidin-4(3H)-one + 2 Orthophosphate (R00425, EC 3.5.4.25). Catalysed by 3,4-dihydroxy 2-butanone 4-phosphate synthase / GTP cyclohydrolase II: THSYN_26070.
(2) 2,5-Diamino-6-(5-phospho-D-ribosylamino)pyrimidin-4(3H)-one <=> 5-Amino-6-(5'-phosphoribosylamino)uracil. 2,5-Diamino-6-(5-phospho-D-ribosylamino)pyrimidin-4(3H)-one + H2O <=> 5-Amino-6-(5'-phosphoribosylamino)uracil + Ammonia (R03459, EC 3.5.4.26). Catalysed by diaminohydroxyphosphoribosylaminopyrimidine deaminase / 5-amino-6-(5-phosphoribosylamino)uracil reductase: THSYN_16585, THSYN_30315.
(3) 5-Amino-6-(5'-phosphoribosylamino)uracil <=> 5-Amino-6-(5'-phospho-D-ribitylamino)uracil. 5-Amino-6-(5'-phospho-D-ribitylamino)uracil + NADP+ <=> 5-Amino-6-(5'-phosphoribosylamino)uracil + NADPH + H+ (R03458, EC 1.1.1.193). Catalysed by diaminohydroxyphosphoribosylaminopyrimidine deaminase / 5-amino-6-(5-phosphoribosylamino)uracil reductase: THSYN_16585, THSYN_30315.
(4) 5-Amino-6-(5'-phospho-D-ribitylamino)uracil <=> 5-Amino-6-(1-D-ribitylamino)uracil. 5-Amino-6-(5'-phospho-D-ribitylamino)uracil + H2O <=> 5-Amino-6-(1-D-ribitylamino)uracil + Orthophosphate (R07280, EC 3.1.3.104). Catalysed by FMN hydrolase / 5-amino-6-(5-phospho-D-ribitylamino)uracil phosphatase: THSYN_28350.
(5) New starting compound: D-Ribulose 5-phosphate <=> L-3,4-Dihydroxybutan-2-one 4-phosphate. D-Ribulose 5-phosphate <=> L-3,4-Dihydroxybutan-2-one 4-phosphate + Formate (R07281, EC 4.1.99.12). Catalysed by 3,4-dihydroxy 2-butanone 4-phosphate synthase / GTP cyclohydrolase II: THSYN_26070.
(6) 5-Amino-6-(1-D-ribitylamino)uracil + L-3,4-Dihydroxybutan-2-one 4-phosphate <=> 6,7-Dimethyl-8-(D-ribityl)lumazine. 5-Amino-6-(1-D-ribitylamino)uracil + L-3,4-Dihydroxybutan-2-one 4-phosphate <=> 6,7-Dimethyl-8-(D-ribityl)lumazine + 2 H2O + Orthophosphate (R04457, EC 2.5.1.78). Catalysed by 6,7-dimethyl-8-ribityllumazine synthase: THSYN_26075.
(7) 6,7-Dimethyl-8-(D-ribityl)lumazine <=> Riboflavin. 2 6,7-Dimethyl-8-(D-ribityl)lumazine <=> Riboflavin + 5-Amino-6-(1-D-ribitylamino)uracil (R00066, EC 2.5.1.9). Catalysed by riboflavin synthase: THSYN_16580.
(8) Riboflavin <=> FMN. ATP + Riboflavin <=> ADP + FMN (R00549, EC 2.7.1.26). Catalysed by riboflavin kinase / FMN adenylyltransferase: THSYN_20995.
(9) FMN <=> FAD. ATP + FMN <=> Diphosphate + FAD (R00161, EC 2.7.7.2). Catalysed by riboflavin kinase / FMN adenylyltransferase: THSYN_20995.

Gluconeogenesis, oxaloacetate => fructose-6P (module M00003, complete in this genome)
(1) Oxaloacetate <=> Phosphoenolpyruvate. GTP + Oxaloacetate <=> GDP + Phosphoenolpyruvate + CO2 (R00431, EC 4.1.1.32). Catalysed by phosphoenolpyruvate carboxykinase (GTP): THSYN_22765. Alternatively: ITP + Oxaloacetate <=> IDP + Phosphoenolpyruvate + CO2 (R00726, EC 4.1.1.32). Catalysed by phosphoenolpyruvate carboxykinase (GTP): THSYN_22765.
(2) Phosphoenolpyruvate <=> 2-Phospho-D-glycerate. Reaction R00658 (THSYN_20235), as in step 9 of module M00001.
(3) 2-Phospho-D-glycerate <=> 3-Phospho-D-glycerate. Reaction R01518 (THSYN_28000, THSYN_07495), as in step 8 of module M00001.
(4) 3-Phospho-D-glycerate <=> 3-Phospho-D-glyceroyl phosphate. Reaction R01512 (THSYN_04825), as in step 2 of module M00165.
(5) 3-Phospho-D-glyceroyl phosphate <=> D-Glyceraldehyde 3-phosphate. Reaction R01061 (THSYN_04820), as in step 3 of module M00165.
(6) D-Glyceraldehyde 3-phosphate <=> Glycerone phosphate. Reaction R01015 (THSYN_24490), as in step 4 of module M00165.
(7) Glycerone phosphate + D-Glyceraldehyde 3-phosphate <=> D-Fructose 1,6-bisphosphate. Reaction R01068 (THSYN_04835), as in step 5 of module M00165.
(8) D-Fructose 1,6-bisphosphate <=> D-Fructose 6-phosphate. Reaction R00762 (THSYN_25630, THSYN_00340), as in step 6 of module M00165.

Ubiquinone biosynthesis, prokaryotes, chorismate (+ polyprenyl-PP) => ubiquinol (module M00117, complete in this genome)
(1) Chorismate <=> 4-Hydroxybenzoate. 4-Hydroxybenzoate + Pyruvate <=> Chorismate (R01302, EC 4.1.3.40). Catalysed by chorismate lyase / 3-hydroxybenzoate synthase: THSYN_02965.
(2) 4-Hydroxybenzoate + all-trans-Polyprenyl diphosphate <=> 4-Hydroxy-3-polyprenylbenzoate. all-trans-Polyprenyl diphosphate + 4-Hydroxybenzoate <=> 4-Hydroxy-3-polyprenylbenzoate + Diphosphate (R05000, EC 2.5.1.39). Catalysed by 4-hydroxybenzoate polyprenyltransferase: THSYN_07715.
(3) 4-Hydroxy-3-polyprenylbenzoate <=> 2-Polyprenylphenol. 2-Polyprenylphenol + CO2 <=> 4-Hydroxy-3-polyprenylbenzoate (R04985, EC 4.1.1.98). Catalysed by 4-hydroxy-3-polyprenylbenzoate decarboxylase: THSYN_23520; flavin prenyltransferase: THSYN_11205.
(4) 2-Polyprenylphenol <=> 2-Polyprenyl-6-hydroxyphenol. 2-Polyprenylphenol + NADPH + H+ + Oxygen <=> 2-Polyprenyl-6-hydroxyphenol + NADP+ + H2O (R08768, EC 1.14.13.240). Catalysed by 2-polyprenylphenol 6-hydroxylase: THSYN_02260.
(5) 2-Polyprenyl-6-hydroxyphenol <=> 2-Polyprenyl-6-methoxyphenol. 2-Polyprenyl-6-hydroxyphenol + S-Adenosyl-L-methionine <=> 2-Polyprenyl-6-methoxyphenol + S-Adenosyl-L-homocysteine (R08769, EC 2.1.1.222). Catalysed by 2-polyprenyl-6-hydroxyphenyl methylase / 3-demethylubiquinone-9 3-methyltransferase: THSYN_16600, THSYN_27855.
(6) 2-Polyprenyl-6-methoxyphenol <=> 2-Methoxy-6-all-trans-polyprenyl-1,4-benzoquinol. 2-Polyprenyl-6-methoxyphenol + Oxygen <=> 2-Methoxy-6-all-trans-polyprenyl-1,4-benzoquinol + H2O (R12658, EC 1.14.13.-). Catalysed by 2-octaprenyl-6-methoxyphenol hydroxylase: THSYN_02255.
(7) 2-Methoxy-6-all-trans-polyprenyl-1,4-benzoquinol <=> 5-Methoxy-2-methyl-3-(all-trans-polyprenyl)benzene-1,4-diol. S-Adenosyl-L-methionine + 2-Methoxy-6-all-trans-polyprenyl-1,4-benzoquinol <=> S-Adenosyl-L-homocysteine + 5-Methoxy-2-methyl-3-(all-trans-polyprenyl)benzene-1,4-diol (R09737, EC 2.1.1.201). Catalysed by demethylmenaquinone methyltransferase / 2-methoxy-6-polyprenyl-1,4-benzoquinol methylase: THSYN_01520.
(8) 5-Methoxy-2-methyl-3-(all-trans-polyprenyl)benzene-1,4-diol <=> 3-Demethylubiquinol. 5-Methoxy-2-methyl-3-(all-trans-polyprenyl)benzene-1,4-diol + Reduced acceptor + Oxygen <=> 3-Demethylubiquinol + Acceptor + H2O (R12067, EC 1.14.99.60). Catalysed by 3-demethoxyubiquinol 3-hydroxylase: THSYN_26240.
(9) 3-Demethylubiquinol <=> Ubiquinol. S-Adenosyl-L-methionine + 3-Demethylubiquinol <=> S-Adenosyl-L-homocysteine + Ubiquinol (R12657, EC 2.1.1.64). Catalysed by 2-polyprenyl-6-hydroxyphenyl methylase / 3-demethylubiquinone-9 3-methyltransferase: THSYN_16600, THSYN_27855.

C5 isoprenoid biosynthesis, non-mevalonate pathway (module M00096, complete in this genome)
(1) D-Glyceraldehyde 3-phosphate + Pyruvate <=> 1-Deoxy-D-xylulose 5-phosphate. Pyruvate + D-Glyceraldehyde 3-phosphate <=> 1-Deoxy-D-xylulose 5-phosphate + CO2 (R05636, EC 2.2.1.7). Catalysed by 1-deoxy-D-xylulose-5-phosphate synthase: THSYN_13240, THSYN_31025.
(2) 1-Deoxy-D-xylulose 5-phosphate <=> 2-C-Methyl-D-erythritol 4-phosphate. 2-C-Methyl-D-erythritol 4-phosphate + NADP+ <=> 1-Deoxy-D-xylulose 5-phosphate + NADPH + H+ (R05688, EC 1.1.1.267). Catalysed by 1-deoxy-D-xylulose-5-phosphate reductoisomerase: THSYN_21860.
(3) 2-C-Methyl-D-erythritol 4-phosphate <=> 4-(Cytidine 5'-diphospho)-2-C-methyl-D-erythritol. 2-C-Methyl-D-erythritol 4-phosphate + CTP <=> 4-(Cytidine 5'-diphospho)-2-C-methyl-D-erythritol + Diphosphate (R05633, EC 2.7.7.60). Catalysed by 2-C-methyl-D-erythritol 4-phosphate cytidylyltransferase: THSYN_20225.
(4) 4-(Cytidine 5'-diphospho)-2-C-methyl-D-erythritol <=> 2-Phospho-4-(cytidine 5'-diphospho)-2-C-methyl-D-erythritol. 4-(Cytidine 5'-diphospho)-2-C-methyl-D-erythritol + ATP <=> 2-Phospho-4-(cytidine 5'-diphospho)-2-C-methyl-D-erythritol + ADP (R05634, EC 2.7.1.148). Catalysed by 4-diphosphocytidyl-2-C-methyl-D-erythritol kinase: THSYN_27435.
(5) 2-Phospho-4-(cytidine 5'-diphospho)-2-C-methyl-D-erythritol <=> 2-C-Methyl-D-erythritol 2,4-cyclodiphosphate. 2-Phospho-4-(cytidine 5'-diphospho)-2-C-methyl-D-erythritol <=> 2-C-Methyl-D-erythritol 2,4-cyclodiphosphate + CMP (R05637, EC 4.6.1.12). Catalysed by 2-C-methyl-D-erythritol 2,4-cyclodiphosphate synthase: THSYN_20220.
(6) 2-C-Methyl-D-erythritol 2,4-cyclodiphosphate <=> 1-Hydroxy-2-methyl-2-butenyl 4-diphosphate. 2-C-Methyl-D-erythritol 2,4-cyclodiphosphate + 2 Reduced ferredoxin <=> 1-Hydroxy-2-methyl-2-butenyl 4-diphosphate + H2O + 2 Oxidized ferredoxin (R08689, EC 1.17.7.1). Catalysed by (E)-4-hydroxy-3-methylbut-2-enyl-diphosphate synthase: THSYN_28545. Alternatively: 1-Hydroxy-2-methyl-2-butenyl 4-diphosphate + H2O + Oxidized flavodoxin <=> 2-C-Methyl-D-erythritol 2,4-cyclodiphosphate + Reduced flavodoxin (R10859, EC 1.17.7.3). Catalysed by (E)-4-hydroxy-3-methylbut-2-enyl-diphosphate synthase: THSYN_28545.
(7) 1-Hydroxy-2-methyl-2-butenyl 4-diphosphate <=> Isopentenyl diphosphate. 1-Hydroxy-2-methyl-2-butenyl 4-diphosphate + 2 Reduced ferredoxin + 2 H+ <=> Isopentenyl diphosphate + 2 Oxidized ferredoxin + H2O (R05884, EC 1.17.7.4). Catalysed by 4-hydroxy-3-methylbut-2-en-1-yl diphosphate reductase: THSYN_03295.
(8) Isopentenyl diphosphate <=> Dimethylallyl diphosphate (R01123, EC 5.3.3.2). Catalysed by isopentenyl-diphosphate Delta-isomerase: THSYN_31150.

Deoxyribonucleotide biosynthesis, ADP/GDP/CDP/UDP => dATP/dGTP/dCTP/dUTP (module M00053, complete in this genome)
(1) ADP <=> dADP. dADP + Thioredoxin disulfide + H2O <=> Thioredoxin + ADP (R02017, EC 1.17.4.1). Catalysed by ribonucleoside-diphosphate reductase alpha chain: THSYN_20610; ribonucleoside-diphosphate reductase beta chain: THSYN_21650.
(2) dADP <=> dATP. ATP + dADP <=> ADP + dATP (R01137, EC 2.7.4.6). Catalysed by nucleoside-diphosphate kinase: THSYN_07575.
(3) New starting compound: GDP <=> dGDP. dGDP + Thioredoxin disulfide + H2O <=> GDP + Thioredoxin (R02019, EC 1.17.4.1). Catalysed by ribonucleoside-diphosphate reductase alpha chain: THSYN_20610; ribonucleoside-diphosphate reductase beta chain: THSYN_21650.
(4) dGDP <=> dGTP. ATP + dGDP <=> ADP + dGTP (R01857, EC 2.7.4.6). Catalysed by nucleoside-diphosphate kinase: THSYN_07575.
(5) New starting compound: CDP <=> dCDP. dCDP + Thioredoxin disulfide + H2O <=> Thioredoxin + CDP (R02024, EC 1.17.4.1). Catalysed by ribonucleoside-diphosphate reductase alpha chain: THSYN_20610; ribonucleoside-diphosphate reductase beta chain: THSYN_21650.
(6) dCDP <=> dCTP. ATP + dCDP <=> ADP + dCTP (R02326, EC 2.7.4.6). Catalysed by nucleoside-diphosphate kinase: THSYN_07575.
(7) New starting compound: UDP <=> dUDP. dUDP + Thioredoxin disulfide + H2O <=> Thioredoxin + UDP (R02018, EC 1.17.4.1). Catalysed by ribonucleoside-diphosphate reductase alpha chain: THSYN_20610; ribonucleoside-diphosphate reductase beta chain: THSYN_21650.
(8) dUDP <=> dUTP. ATP + dUDP <=> ADP + dUTP (R02331, EC 2.7.4.6). Catalysed by nucleoside-diphosphate kinase: THSYN_07575.

Methionine biosynthesis, aspartate => homoserine => methionine (module M00017, complete in this genome)
(1) L-Aspartate <=> 4-Phospho-L-aspartate. Reaction R00480 (THSYN_27800), as in step 1 of module M00016.
(2) 4-Phospho-L-aspartate <=> L-Aspartate 4-semialdehyde. Reaction R02291 (THSYN_10800), as in step 2 of module M00016.
(3) L-Aspartate 4-semialdehyde <=> L-Homoserine. L-Homoserine + NAD+ <=> L-Aspartate 4-semialdehyde + NADH + H+ (R01773, EC 1.1.1.3). Catalysed by homoserine dehydrogenase: THSYN_19380. Alternatively: L-Homoserine + NADP+ <=> L-Aspartate 4-semialdehyde + NADPH + H+ (R01775, EC 1.1.1.3). Catalysed by homoserine dehydrogenase: THSYN_19380.
(4) L-Homoserine <=> O-Succinyl-L-homoserine. Succinyl-CoA + L-Homoserine <=> CoA + O-Succinyl-L-homoserine (R01777, EC 2.3.1.46). Catalysed by homoserine O-succinyltransferase/O-acetyltransferase: THSYN_12805.
(5) O-Succinyl-L-homoserine <=> L-Cystathionine. O-Succinyl-L-homoserine + L-Cysteine <=> L-Cystathionine + Succinate (R03260, EC 2.5.1.48). Catalysed by cystathionine gamma-synthase: THSYN_04235.
(6) From the product of step 3: L-Homoserine <=> O-Phospho-L-homoserine. Reaction R01771.
(7) O-Phospho-L-homoserine <=> L-Cystathionine. Reaction R13363.
(8) L-Cystathionine <=> L-Homocysteine. L-Cystathionine + H2O <=> L-Homocysteine + Ammonia + Pyruvate (R01286, EC 4.4.1.13). Catalysed by cysteine-S-conjugate beta-lyase: THSYN_12195.
(9) L-Homocysteine <=> L-Methionine. 5-Methyltetrahydrofolate + L-Homocysteine <=> Tetrahydrofolate + L-Methionine (R00946, EC 2.1.1.13). Catalysed by 5-methyltetrahydrofolate--homocysteine methyltransferase: THSYN_04930, THSYN_08520.

Siroheme biosynthesis, glutamyl-tRNA => siroheme (module M00846, complete in this genome)
(1) L-Glutamyl-tRNA(Glu) <=> (S)-4-Amino-5-oxopentanoate. Reaction R04109 (THSYN_27425), as in step 2 of module M00121.
(2) (S)-4-Amino-5-oxopentanoate <=> 5-Aminolevulinate. Reaction R02272 (THSYN_03820), as in step 3 of module M00121.
(3) 5-Aminolevulinate <=> Porphobilinogen. Reaction R00036 (THSYN_25610), as in step 4 of module M00121.
(4) Porphobilinogen <=> Hydroxymethylbilane. Reaction R00084 (THSYN_05585), as in step 5 of module M00121.
(5) Hydroxymethylbilane <=> Uroporphyrinogen III. Reaction R03165 (THSYN_05590), as in step 6 of module M00121.
(6) Uroporphyrinogen III <=> Precorrin 2. 2 S-Adenosyl-L-methionine + Uroporphyrinogen III <=> 2 S-Adenosyl-L-homocysteine + Precorrin 2 (R03194, EC 2.1.1.107). Catalysed by uroporphyrin-III C-methyltransferase / precorrin-2 dehydrogenase / sirohydrochlorin ferrochelatase: THSYN_17305.
(7) Precorrin 2 <=> Sirohydrochlorin. Precorrin 2 + NAD+ <=> Sirohydrochlorin + NADH + H+ (R03947, EC 1.3.1.76). Catalysed by uroporphyrin-III C-methyltransferase / precorrin-2 dehydrogenase / sirohydrochlorin ferrochelatase: THSYN_17305.
(8) Sirohydrochlorin <=> Siroheme. Siroheme + 2 H+ <=> Fe2+ + Sirohydrochlorin (R02864, EC 4.99.1.4). Catalysed by uroporphyrin-III C-methyltransferase / precorrin-2 dehydrogenase / sirohydrochlorin ferrochelatase: THSYN_17305.

Ubiquinone biosynthesis, O2-independent, prokaryotes, chorismate (+ polyprenyl-PP) => ubiquinol (module M00989, complete in this genome)
(1) Chorismate <=> 4-Hydroxybenzoate. Reaction R01302 (THSYN_02965), as in step 1 of module M00117.
(2) 4-Hydroxybenzoate + all-trans-Polyprenyl diphosphate <=> 4-Hydroxy-3-polyprenylbenzoate. Reaction R05000 (THSYN_07715), as in step 2 of module M00117.
(3) 4-Hydroxy-3-polyprenylbenzoate <=> 2-Polyprenylphenol. Reaction R04985 (THSYN_23520, THSYN_11205), as in step 3 of module M00117.
(4) 2-Polyprenylphenol <=> 2-Polyprenyl-6-hydroxyphenol. 2-Polyprenylphenol + Prephenate + Acceptor <=> 2-Polyprenyl-6-hydroxyphenol + Phenylpyruvate + CO2 + Reduced acceptor (R13439, EC 1.97.1.15). Catalysed by 2-(all-trans-polyprenyl)phenol 6-hydroxylase (prephenate) UbiU: THSYN_10210; 2-(all-trans-polyprenyl)phenol 6-hydroxylase (prephenate) UbiV: THSYN_10205.
(5) 2-Polyprenyl-6-hydroxyphenol <=> 2-Polyprenyl-6-methoxyphenol. Reaction R08769 (THSYN_16600, THSYN_27855), as in step 5 of module M00117.
(6) 2-Polyprenyl-6-methoxyphenol <=> 2-Methoxy-6-all-trans-polyprenyl-1,4-benzoquinol. 2-Polyprenyl-6-methoxyphenol + Prephenate + Acceptor <=> 2-Methoxy-6-all-trans-polyprenyl-1,4-benzoquinol + Phenylpyruvate + CO2 + Reduced acceptor (R13440, EC 1.97.1.15). Catalysed by 2-(all-trans-polyprenyl)phenol 6-hydroxylase (prephenate) UbiU: THSYN_10210; 2-(all-trans-polyprenyl)phenol 6-hydroxylase (prephenate) UbiV: THSYN_10205.
(7) 2-Methoxy-6-all-trans-polyprenyl-1,4-benzoquinol <=> 5-Methoxy-2-methyl-3-(all-trans-polyprenyl)benzene-1,4-diol. Reaction R09737 (THSYN_01520), as in step 7 of module M00117.
(8) 5-Methoxy-2-methyl-3-(all-trans-polyprenyl)benzene-1,4-diol <=> 3-Demethylubiquinol. 5-Methoxy-2-methyl-3-(all-trans-polyprenyl)benzene-1,4-diol + Prephenate + Acceptor <=> 3-Demethylubiquinol + Phenylpyruvate + CO2 + Reduced acceptor (R13441, EC 1.97.1.15). Catalysed by 2-(all-trans-polyprenyl)phenol 6-hydroxylase (prephenate) UbiU: THSYN_10210; 2-(all-trans-polyprenyl)phenol 6-hydroxylase (prephenate) UbiV: THSYN_10205.
(9) 3-Demethylubiquinol <=> Ubiquinol. Reaction R12657 (THSYN_16600, THSYN_27855), as in step 9 of module M00117.

PreQ1 biosynthesis, GTP => 7-Aminomethyl-7-deazaguanine (module M00988, complete in this genome)
(1) GTP <=> Formamidopyrimidine nucleoside triphosphate. Reaction R00428 (THSYN_22445, THSYN_28165), as in step 1 of module M00126.
(2) Formamidopyrimidine nucleoside triphosphate <=> 2,5-Diaminopyrimidine nucleoside triphosphate. Reaction R05046 (THSYN_22445, THSYN_28165), as in step 2 of module M00126.
(3) 2,5-Diaminopyrimidine nucleoside triphosphate <=> 2,5-Diamino-6-(5'-triphosphoryl-3',4'-trihydroxy-2'-oxopentyl)-amino-4-oxopyrimidine. Reaction R05048 (THSYN_22445, THSYN_28165), as in step 3 of module M00126.
(4) 2,5-Diamino-6-(5'-triphosphoryl-3',4'-trihydroxy-2'-oxopentyl)-amino-4-oxopyrimidine <=> 7,8-Dihydroneopterin 3'-triphosphate. Reaction R04639 (THSYN_22445, THSYN_28165), as in step 4 of module M00126.
(5) 7,8-Dihydroneopterin 3'-triphosphate <=> 6-Carboxy-5,6,7,8-tetrahydropterin. 7,8-Dihydroneopterin 3'-triphosphate + H2O <=> 6-Carboxy-5,6,7,8-tetrahydropterin + Acetaldehyde + Triphosphate (R09959, EC 4.1.2.50). Catalysed by 6-pyruvoyltetrahydropterin/6-carboxytetrahydropterin synthase: THSYN_01050.
(6) 6-Carboxy-5,6,7,8-tetrahydropterin <=> 7-Carboxy-7-carbaguanine. 6-Carboxy-5,6,7,8-tetrahydropterin <=> 7-Carboxy-7-carbaguanine + Ammonia (R10002, EC 4.3.99.3). Catalysed by 7-carboxy-7-deazaguanine synthase: THSYN_01045.
(7) 7-Carboxy-7-carbaguanine <=> 7-Cyano-7-carbaguanine. 2 ATP + Ammonia + 7-Carboxy-7-carbaguanine <=> 2 AMP + 2 Diphosphate + 7-Cyano-7-carbaguanine (R09978, EC 6.3.4.20). Catalysed by 7-cyano-7-deazaguanine synthase: THSYN_01055.
(8) 7-Cyano-7-carbaguanine <=> 7-Aminomethyl-7-carbaguanine. 7-Aminomethyl-7-carbaguanine + 2 NADP+ <=> 7-Cyano-7-carbaguanine + 2 NADPH + 2 H+ (R07605, EC 1.7.1.13). Catalysed by 7-cyano-7-deazaguanine reductase: THSYN_00320.

Shikimate pathway, phosphoenolpyruvate + erythrose-4P => chorismate (module M00022, complete in this genome)
(1) Phosphoenolpyruvate + D-Erythrose 4-phosphate <=> 2-Dehydro-3-deoxy-D-arabino-heptonate 7-phosphate. Phosphoenolpyruvate + D-Erythrose 4-phosphate + H2O <=> 2-Dehydro-3-deoxy-D-arabino-heptonate 7-phosphate + Orthophosphate (R01826, EC 2.5.1.54). Catalysed by 3-deoxy-7-phosphoheptulonate synthase: THSYN_05935, THSYN_08210.
(2) 2-Dehydro-3-deoxy-D-arabino-heptonate 7-phosphate <=> 3-Dehydroquinate. 2-Dehydro-3-deoxy-D-arabino-heptonate 7-phosphate <=> 3-Dehydroquinate + Orthophosphate (R03083, EC 4.2.3.4). Catalysed by 3-dehydroquinate synthase: THSYN_03210.
(3) 3-Dehydroquinate <=> 3-Dehydroshikimate. 3-Dehydroquinate <=> 3-Dehydroshikimate + H2O (R03084, EC 4.2.1.10). Catalysed by 3-dehydroquinate dehydratase II: THSYN_28620.
(4) 3-Dehydroshikimate <=> Shikimate. Shikimate + NADP+ <=> 3-Dehydroshikimate + NADPH + H+ (R02413, EC 1.1.1.25). Catalysed by shikimate dehydrogenase: THSYN_25605.
(5) Shikimate <=> Shikimate 3-phosphate. ATP + Shikimate <=> ADP + Shikimate 3-phosphate (R02412, EC 2.7.1.71). Catalysed by shikimate kinase: THSYN_03215.
(6) Shikimate 3-phosphate <=> 5-O-(1-Carboxyvinyl)-3-phosphoshikimate. Phosphoenolpyruvate + Shikimate 3-phosphate <=> Orthophosphate + 5-O-(1-Carboxyvinyl)-3-phosphoshikimate (R03460, EC 2.5.1.19). Catalysed by 3-phosphoshikimate 1-carboxyvinyltransferase: THSYN_04030.
(7) 5-O-(1-Carboxyvinyl)-3-phosphoshikimate <=> Chorismate. 5-O-(1-Carboxyvinyl)-3-phosphoshikimate <=> Chorismate + Orthophosphate (R01714, EC 4.2.3.5). Catalysed by chorismate synthase: THSYN_21575.

UDP-MurNAc biosynthesis, Fru-6P => UDP-MurNAc (module M00995, complete in this genome)
(1) D-Fructose 6-phosphate <=> D-Glucosamine 6-phosphate. L-Glutamine + D-Fructose 6-phosphate <=> L-Glutamate + D-Glucosamine 6-phosphate (R00768, EC 2.6.1.16). Catalysed by glutamine---fructose-6-phosphate transaminase (isomerizing): THSYN_28885.
(2) D-Glucosamine 6-phosphate <=> alpha-D-Glucosamine 1-phosphate. alpha-D-Glucosamine 1-phosphate <=> D-Glucosamine 6-phosphate (R02060, EC 5.4.2.10). Catalysed by phosphoglucosamine mutase: THSYN_25945.
(3) alpha-D-Glucosamine 1-phosphate <=> N-Acetyl-alpha-D-glucosamine 1-phosphate. Acetyl-CoA + alpha-D-Glucosamine 1-phosphate <=> CoA + N-Acetyl-alpha-D-glucosamine 1-phosphate (R05332, EC 2.3.1.157). Catalysed by bifunctional UDP-N-acetylglucosamine pyrophosphorylase / glucosamine-1-phosphate N-acetyltransferase: THSYN_28890.
(4) N-Acetyl-alpha-D-glucosamine 1-phosphate <=> UDP-N-acetyl-alpha-D-glucosamine. UTP + N-Acetyl-alpha-D-glucosamine 1-phosphate <=> Diphosphate + UDP-N-acetyl-alpha-D-glucosamine (R00416, EC 2.7.7.23). Catalysed by bifunctional UDP-N-acetylglucosamine pyrophosphorylase / glucosamine-1-phosphate N-acetyltransferase: THSYN_28890.
(5) UDP-N-acetyl-alpha-D-glucosamine <=> UDP-N-acetyl-3-(1-carboxyvinyl)-D-glucosamine. Phosphoenolpyruvate + UDP-N-acetyl-alpha-D-glucosamine <=> UDP-N-acetyl-3-(1-carboxyvinyl)-D-glucosamine + Orthophosphate (R00660, EC 2.5.1.7). Catalysed by UDP-N-acetylglucosamine 1-carboxyvinyltransferase: THSYN_02100.
(6) UDP-N-acetyl-3-(1-carboxyvinyl)-D-glucosamine <=> UDP-N-acetylmuramate. UDP-N-acetylmuramate + NAD+ <=> UDP-N-acetyl-3-(1-carboxyvinyl)-D-glucosamine + NADH + H+ (R03191, EC 1.3.1.98). Catalysed by UDP-N-acetylmuramate dehydrogenase: THSYN_03525. Alternatively: UDP-N-acetylmuramate + NADP+ <=> UDP-N-acetyl-3-(1-carboxyvinyl)-D-glucosamine + NADPH + H+ (R03192, EC 1.3.1.98). Catalysed by UDP-N-acetylmuramate dehydrogenase: THSYN_03525.

Methylcitrate cycle (module M00982, complete in this genome)
(1) Oxaloacetate + Propanoyl-CoA <=> 2-Methylcitrate. 2-Methylcitrate + CoA <=> Propanoyl-CoA + Oxaloacetate + H2O (R00931, EC 2.3.3.5). Catalysed by 2-methylcitrate synthase: THSYN_00365.
(2) 2-Methylcitrate <=> 2-Methyl-trans-aconitate. 2-Methylcitrate <=> 2-Methyl-trans-aconitate + H2O (R11263, EC 4.2.1.117). Catalysed by 2-methylcitrate dehydratase (2-methyl-trans-aconitate forming): THSYN_26575.
(3) 2-Methyl-trans-aconitate <=> (Z)-But-2-ene-1,2,3-tricarboxylate. Reaction R11264.
(4) (Z)-But-2-ene-1,2,3-tricarboxylate <=> (2S,3R)-3-Hydroxybutane-1,2,3-tricarboxylate. (2S,3R)-3-Hydroxybutane-1,2,3-tricarboxylate <=> (Z)-But-2-ene-1,2,3-tricarboxylate + H2O (R04425, EC 4.2.1.99). Catalysed by aconitate hydratase 2 / 2-methylisocitrate dehydratase: THSYN_10410.
(5) (2S,3R)-3-Hydroxybutane-1,2,3-tricarboxylate <=> Succinate. (2S,3R)-3-Hydroxybutane-1,2,3-tricarboxylate <=> Pyruvate + Succinate (R00409, EC 4.1.3.30). Catalysed by isocitrate/methylisocitrate lyase: THSYN_16275; methylisocitrate lyase: THSYN_00370.
(6) Succinate <=> Fumarate. Reaction R02164 (THSYN_07520, sdhB, THSYN_07530, THSYN_07525), as in step 8 of module M00009.
(7) Fumarate <=> (S)-Malate. Reaction R01082 (THSYN_24360), as in step 9 of module M00009.
(8) (S)-Malate <=> Oxaloacetate. Reaction R00342 (THSYN_10310), as in step 10 of module M00009.
